Cardiolipin Biosynthesis CL(20:2(11Z,14Z)/14:0/18:1(9Z)/22:5(7Z,10Z,13Z,16Z,19Z)) (SMP0671514)

Organism: Rattus norvegicus
Category: Metabolite Pathway / Metabolic
Propagated by homology from SMP0228900

Summary:
Cardiolipin (CL) is an important component of the inner mitochondrial membrane where it constitutes about 20% of the total lipid composition. It is essential for the optimal function of numerous enzymes that are involved in mitochondrial energy metabolism (Wikipedia). Cardiolipin biosynthesis occurs mainly in the mitochondria, but there also exists an alternative synthesis route for CDP-diacylglycerol that takes place in the endoplasmic reticulum. This second route may supplement this pathway. All membrane-localized enzymes are coloured dark green in the image. First, dihydroxyacetone phosphate (or glycerone phosphate) from glycolysis is used by the cytosolic enzyme glycerol-3-phosphate dehydrogenase [NAD(+)] to synthesize sn-glycerol 3-phosphate. Second, the mitochondrial outer membrane enzyme glycerol-3-phosphate acyltransferase esterifies an acyl-group to the sn-1 position of sn-glycerol 3-phosphate to form 1-acyl-sn-glycerol 3-phosphate (lysophosphatidic acid or LPA). Third, the enzyme 1-acyl-sn-glycerol-3-phosphate acyltransferase converts LPA into phosphatidic acid (PA or 1,2-diacyl-sn-glycerol 3-phosphate) by esterifying an acyl-group to the sn-2 position of the glycerol backbone. PA is then transferred to the inner mitochondrial membrane to continue cardiolipin synthesis. Fourth, magnesium-dependent phosphatidate cytidylyltransferase catalyzes the conversion of PA into CDP-diacylglycerol. Fifth, CDP-diacylglycerol--glycerol-3-phosphate 3-phosphatidyltransferase synthesizes phosphatidylglycerophosphate (PGP). Sixth, phosphatidylglycerophosphatase and protein-tyrosine phosphatase dephosphorylates PGP to form phosphatidylglycerol (PG). Last, cardiolipin synthase catalyzes the synthesis of cardiolipin by transferring a phosphatidyl group from a second CDP-diacylglycerol to PG. It requires a divalent metal cation cofactor.

References:
PMID 15057822, PMID 22673903, PMID 15489334, PMID 15632090